One subsystem of Path2Models BMID000000142279, a genome-scale metabolic model of Taylorella equigenitalis 14/56: 6 reactions and 5 genes.
The model assigns no subsystems; reactions are grouped by the KEGG pathway of their KEGG reaction, so a group may be only a fragment of its pathway. Arrows are two-way because the pipeline did not curate directions.

- H(+) + H2O + 4-Imidazolone-5-propanoate <-> H(+) + N-formimidoyl-L-glutamate(1-) in the intracellular. 4-imidazolone-5-propanoate amidohydrolase (EC 3.5.2.7), encoded by KUK_0225.
- H2O + N-formimidoyl-L-glutamate(1-) <-> formamide + L-glutamate in the intracellular. N-Formimino-L-glutamate formiminohydrolase (EC 3.5.3.8), encoded by KUK_0811.
- L-glutamate + 5-formimidoyltetrahydrofolate(2-) <-> N-formimidoyl-L-glutamate(1-) + (6S)-5,6,7,8-tetrahydrofolate in the intracellular. 5-Formiminotetrahydrofolate:L-glutamate N-formiminotransferase (EC 2.1.2.5, 4.3.1.4), encoded by KUK_0811.
- H(+) + 4-Imidazolone-5-propanoate <-> H(+) + H2O + trans-urocanate in the intracellular. 4,5-Dihydro-4-oxo-5-imidazolepropanoate hydro-lyase (EC 4.2.1.49), encoded by KUK_0223.
- NH4(+) + trans-urocanate <-> L-histidine zwitterion in the intracellular. L-histidine ammonia-lyase (urocanate-forming) (EC 4.3.1.3), encoded by KUK_0224.
- 1-(5-phospho-D-ribosyl)-5-[(5-phospho-D-ribosylamino)methylideneamino]imidazole-4-carboxamide(4-) <-> 5-[(5-phospho-1-deoxy-D-ribulos-1-ylimino)methylamino]-1-(5-phospho-D-ribosyl)imidazole-4-carboxamide in the intracellular. N-(5'-Phospho-D-ribosylformimino)-5-amino-1- (5''-phospho-D-ribosyl)-4-imidazolecarboxamide ketol-isomerase (EC 5.3.1.16), encoded by KUK_0775.

Genes: KUK_0811, KUK_0225, KUK_0223, KUK_0224, KUK_0775

Subsystem: Histidine metabolism